Ether lipid metabolism in an organism or community that the file does not name
Subsystem of Automatically generated model for Zebrafish-Brain-wt - Zebrafish-Brain-wt (SimonLammmm/ad-pd-retinoid), a genome-scale metabolic model of an organism or community that the file does not name. It holds 7 reactions.
The model file names no subsystems; reactions are grouped by the subsystem or pathway that their identifiers have in BiGG, VMH, KEGG or MetaCyc, so a group may be only a fragment of its pathway.

- H2O [cytoplasm] + 1-alkyl 2-acteylglycerol 3-phosphocholine, Platelet-activating factor [cytoplasm] <-> Acetate [cytoplasm] + 1-Alkyl-sn-glycero-3-phosphocholine [membrane]. 1-Alkyl-2-acetyl-sn-glycero-3-phosphocholine acetohydrolase [plasma membrane] (EC 3.1.1.47), no gene assigned.
- Acetyl-CoA [endoplasmic reticulum lumen] + 1-Alkyl-sn-glycero-3-phosphocholine [membrane] <-> CoA [endoplasmic reticulum lumen] + 1-alkyl 2-acteylglycerol 3-phosphocholine, Platelet-activating factor [membrane]. Acetyl-CoA:1-alkyl-sn-glycero-3-phosphocholine 2-O-acetyltransferase [endoplasmic reticulum membrane] (EC 2.3.1.67), no gene assigned.
- H2O [extracellular space] + 2-Acyl-1-alkyl-sn-glycero-3-phosphocholine [membrane] <-> R-COOH [extracellular space] + 1-Alkyl-sn-glycero-3-phosphocholine [membrane]. Plasmanylcholine 2-acylhydrolase [extracellular] (EC 3.1.1.4), no gene assigned.
- H2O [extracellular space] + Plasmenylethanolamine [membrane] <-> R-COOH [extracellular space] + 1-Alkenylglycerophosphoethanolamine [membrane]. Plasmenylethanolamine 2-acylhydrolase [extracellular] (EC 3.1.1.4), no gene assigned.
- H2O [cytoplasm] + Plasmenylethanolamine [membrane] <-> R-COOH [cytoplasm] + 1-Alkenylglycerophosphoethanolamine [membrane]. Plasmenylethanolamine 2-acylhydrolase [cytosol] (EC 3.1.1.4), no gene assigned.
- CMP [cytoplasm] + Plasmenylethanolamine [membrane] <-> CDPethanolamine C11H19N4O11P2 [cytoplasm] + 1-Alkenyl-2-acylglycerol [membrane]. aminoalcoholphosphotransferase (AAPT1) [plasma membrane] (EC 2.7.8.1), no gene assigned.
- H2O [cytoplasm] + 2-Acyl-1-alkyl-sn-glycero-3-phosphocholine [membrane] -> R-COOH [cytoplasm] + 1-Alkyl-sn-glycero-3-phosphocholine [membrane]. Plasmanylcholine 2-acylhydrolase [cytosol] (EC 3.1.1.4), no gene assigned.